Exchange and demand reactions in Lactiplantibacillus plantarum
Subsystem of Lactobacillus plantarum strain Nizo2766 (Tjmoutinho/Lactobacillus), a genome-scale metabolic model of Lactiplantibacillus plantarum. It holds 99 reactions.

Boundary reactions, extracellular, both ways: H+; L-methionine R-oxide; Pb; Glycine; L-alanylglycine; ala-L-Thr-L; ala-L-glu-L; Salicin; Cd2+; GLUM; D-Fructose; Glycerol-3-phosphate; H2O; L-Glutamate; Na+; Cu2+; D-Mannitol; Cys-Gly; GLCN; NH3; Fe2+; Maltose; Glycerol; Gly-Met; Phosphate; L-Methionine; Choline sulfate; Zn2+; Choline; ala-L-asp-L; Sucrose; Dulcose; Gly-Phe; D-Serine; L-Serine; Xylose; D-Methionine; N-Acetyl-D-glucosamine; Butyro-betaine; Gly-Cys; Ursin; XAN; Gly-Gln; Allantoin; Riboflavin; Sorbitol; D-Alanine; L-Malate; 2-Oxoglutarate; Cytosine; Mg; D-Mannose; Thiamin; L-Lactate; L-Lysine; BET; Gly-Tyr; fe3; Mn2+; Co2+; ARSENOBETAINE; L-Methionine S-oxide; Hg2+; Ala-Leu; gly-asp-L; D-Glucose; TRHL; D-Ribose; HYXN; crotonobetaine; gly-pro-L; Gly-Leu; BIOT; O2; gly-glu-L; Ala-Gln; Uracil; L-Glutamine; met-L-ala-L; gly-asn-L; K+; Ala-His; CELB; L-Inositol; CO2; Lanosterol; ocdca; Nicotinamide ribonucleotide; Sulfate; Spermidine; Ca2+; L-Valine; Menaquinone 7; L-Isoleucine; PAN; Heme; Cl-; Folate.

Boundary reactions, cytosol, both ways: Biomass.